GCA_002222615.2 (dienerlab/2026_strain_course): glyphosate degradation III
Organism: an organism or community that the file does not name
4 reactions and 1 gene.

1. AMP:diphosphate phospho-D-ribosyltransferase (rxn00139_c0), EC 2.4.2.7
   PRPP + Adenine -> H+ + AMP + PPi  (cytosol)
   Genes: CP022412_2_770
   KEGG R00190; MetaNetX MNXR95482

2. GMP:diphosphate 5-phospho-alpha-D-ribosyltransferase (rxn00915_c0), EC 2.4.2.22
   PRPP + Guanine -> H+ + PPi + GMP  (cytosol)
   Genes: CP022412_2_770
   KEGG R01229; MetaNetX MNXR100409

3. 1-(5'-Phosphoribosyl)-5-amino-4-imidazolecarboxamide:pyrophosphate phosphoribosyltransferase (rxn03039_c0), EC 2.4.2.7
   PRPP + 5-Amino-4-imidazolecarboxyamide -> H+ + PPi + AICAR  (cytosol)
   Genes: CP022412_2_770
   KEGG R04378; MetaNetX MNXR95483

4. adenine phosphoribosyltransferase (rxn12778_c0), EC 2.4.2.7
   H+ + PPi + AICAR <-> PRPP + C04051  (cytosol)
   Genes: CP022412_2_770
   KEGG R04378; MetaNetX MNXR95483